Path2Models BMID000000140749: Benzoate degradation
Organism: Lachancea thermotolerans (strain ATCC 56472 / CBS 6340 / NRRL Y-8284)
1 reaction and 1 gene.
The model assigns no subsystems; reactions are grouped by the KEGG pathway of their KEGG reaction, so a group may be only a fragment of its pathway. Arrows are two-way because the pipeline did not curate directions.

- CoA + acetoacetyl-CoA(4-) <-> 2 acetyl-CoA(4-) in the intracellular. Acetyl-CoA:acetyl-CoA C-acetyltransferase (EC 2.3.1.16, 2.3.1.9), encoded by ERG10.